2702.101 (emmamglass/Gardnerella_Pangenome): Pyrimidine metabolism
Organism: Gardnerella vaginalis
38 reactions and 55 genes.
The model file names no subsystems; reactions are grouped by the subsystem or pathway that their identifiers have in BiGG, VMH, KEGG or MetaCyc, so a group may be only a fragment of its pathway.
Identifiers like gvg:HMPREF0421_20759 are KEGG genes, often of other species, which seem to stand in for this genome's matching genes.

1. ODCase, EC 4.1.1.23
   Orotidylic acid + H+ => UMP + CO2  (cytosol)
   Genes: gvg:HMPREF0421_20759 or gva:HMPREF0424_0925

2. Ump Kinase, EC 2.7.4.14, 2.7.4.22, 2.7.4.4
   ATP + H+ + UMP <=> ADP + UDP  (cytosol)
   Genes: cez:CBP52_04875 or gvg:HMPREF0421_20809

3. Rxnqt-4150, EC 3.1.3.5
   H2O + UMP => Phosphate + Uridine  (cytosol)
   Genes: bih:BIP78_1623

4. Uridine:Phosphate Alpha-D-Ribosyltransferase, EC 2.4.2.2, 2.4.2.3
   Uridine + Phosphate <=> Uracil + Ribose 1-phosphate  (cytosol)
   Genes: psyt:DSAG12_03462

5. UMP diphosphorylase, EC 2.4.2.9
   Uracil + PRPP => PPi + H+ + UMP  (cytosol)
   Genes: gvg:HMPREF0421_20089

6. deoxyuridine:orthophosphate 2-deoxy-D-ribosyltransferase, EC 2.4.2.1, 2.4.2.23, 2.4.2.3
   Deoxyuridine + Phosphate <=> deoxyribose-1-phosphate + Uracil  (cytosol)
   Genes: psyt:DSAG12_03462

7. Deoxycytidine Triphosphate:Dna Deoxynucleotidyltransferase (Dna-Directed), EC 2.7.7.7
   PPi => dCTP  (cytosol)
   Genes: lol:LACOL_0794 or hcv:FTV88_1571 or gva:HMPREF0424_0617 or hho:HydHO_0530 or gva:HMPREF0424_0468 or sphd:HY78_02190 or gva:HMPREF0424_0941 or slj:EGC82_09120 or sti:Sthe_0940 or sat:SYN_00163 or gvg:HMPREF0421_20779 or gva:HMPREF0424_0126 or gva:HMPREF0424_1271 or gvg:HMPREF0421_20519 or wvi:Weevi_0757 or gvh:HMPREF9231_0002

8. Dctp Deaminase, EC 3.5.4.13
   H2O + H+ + dCTP <=> dUTP + NH3  (cytosol)
   Genes: gva:HMPREF0424_1348

9. Dutp Pyrophosphatase, EC 3.6.1.19, 3.6.1.23
   H2O + dUTP => PPi + 2 H+ + dUMP  (cytosol)
   Genes: cst:CLOST_0588 or gva:HMPREF0424_0340 or gva:HMPREF0424_0703

10. ATP:dUMP phosphotransferase, EC 2.7.4.4, 2.7.4.9
   dUMP + ATP + H+ <=> ADP + dUDP  (cytosol)
   Genes: gva:HMPREF0424_1272

11. 2'-Deoxyuridine 5'-diphosphate:oxidized-thioredoxin, EC 1.17.4.1
   UDP + trdrd <=> dUDP + H2O + trdox  (cytosol)
   Genes: gva:HMPREF0424_0176 or gvh:HMPREF9231_0189 or naa:Nps_03390

12. Thioredoxin Reductase (Nadph), EC 1.6.4.5, 1.8.1.9
   trdox + NADPH + H+ <=> trdrd + NADP  (cytosol)
   Genes: gvg:HMPREF0421_20118 or tmar:MARIT_0467 or mcb:Mycch_2458

13. 2'-Deoxycytidine diphosphate:oxidized-thioredoxin 2'-oxidoreductase, EC 1.17.4.1
   CDP + trdrd <=> dCDP + H2O + trdox  (cytosol)
   Genes: gva:HMPREF0424_0176 or gvh:HMPREF9231_0189 or naa:Nps_03390

14. Cytidylate Kinase, EC 2.7.4.14, 2.7.4.25
   dCMP + ATP + H+ <=> ADP + dCDP  (cytosol)
   Genes: cez:CBP52_04875

15. 5,10-Methylenetetrahydrofolate:dUMP C-methyltransferase, EC 2.1.1.45
   5-10-Methylenetetrahydrofolate + dUMP => dTMP + Dihydrofolate  (cytosol)
   Genes: gva:HMPREF0424_0404

16. Thymidylate Kinase, EC 2.7.4.12, 2.7.4.13, 2.7.4.9
   dTMP + ATP + H+ <=> dTDP + ADP  (cytosol)
   Genes: gva:HMPREF0424_1272

17. 5'-nucleotidase (dTMP), EC 3.1.3.35, 3.1.3.5
   H2O + dTMP => Thymidine + Phosphate  (cytosol)
   Genes: bih:BIP78_1623

18. 5'-Nucleotidase (Dump), EC 3.1.3.5
   H2O + dUMP => Phosphate + Deoxyuridine  (cytosol)
   Genes: bih:BIP78_1623

19. Deoxythymidine Triphosphate:Dna Deoxynucleotidyltransferase (Dna-Directed), EC 2.7.7.7
   PPi => TTP  (cytosol)
   Genes: lol:LACOL_0794 or hcv:FTV88_1571 or gva:HMPREF0424_0617 or hho:HydHO_0530 or gva:HMPREF0424_0468 or sphd:HY78_02190 or gva:HMPREF0424_0941 or slj:EGC82_09120 or sti:Sthe_0940 or sat:SYN_00163 or gvg:HMPREF0421_20779 or gva:HMPREF0424_0126 or gva:HMPREF0424_1271 or gvg:HMPREF0421_20519 or wvi:Weevi_0757 or gvh:HMPREF9231_0002

20. UTP:RNA uridylyltransferase, EC 2.7.7.48, 2.7.7.52, 2.7.7.6
   PPi => UTP  (cytosol)
   Genes: gvg:HMPREF0421_21209 or gvg:HMPREF0421_21208 or gva:HMPREF0424_0914 or gva:HMPREF0424_0277

21. CTP aminohydrolase, EC 3.5.4.13
   H2O + CTP + H+ <=> NH3 + UTP  (cytosol)
   Genes: gva:HMPREF0424_1348

22. CTP synthase, EC 6.3.4.2
   H2O + ATP + L-Glutamine + UTP => ADP + Phosphate + L-Glutamate + CTP + 2 H+  (cytosol)
   Genes: gvg:HMPREF0421_21084

23. Utp:Ammonia Ligase (Adp-Forming), EC 6.3.4.2
   ATP + NH3 + UTP => ADP + Phosphate + CTP + 2 H+  (cytosol)
   Genes: gvg:HMPREF0421_21084

24. Ctp:Rna Cytidylyltransferase (Dna-Directed), EC 2.7.7.48, 2.7.7.6
   PPi => CTP  (cytosol)
   Genes: gvg:HMPREF0421_21209 or gvg:HMPREF0421_21208 or gva:HMPREF0424_0914 or gva:HMPREF0424_0277

25. Cytidine-5'-Monophosphate Phosphoribohydrolase, EC 3.2.2.10
   H2O + CMP <=> Cytosine + alpha-D-Ribose 5-phosphate  (cytosol)
   Genes: lus:E5843_10880

26. OPRT, EC 2.4.2.10
   PPi + H+ + Orotidylic acid <=> PRPP + Orotate  (cytosol)
   Genes: bla:BLA_0674 or gvh:HMPREF9231_0811

27. (S)-dihydroorotate:quinone oxidoreductase, EC 1.3.5.2
   S-Dihydroorotate + Chinone <=> Orotate + Quinol  (cytosol)
   Genes: gva:HMPREF0424_0305

28. (S)-Dihydroorotate:Nad+ Oxidoreductase, EC 1.3.1.14, 1.3.3.2
   NAD + S-Dihydroorotate <=> NADH + H+ + Orotate  (cytosol)
   Genes: gva:HMPREF0424_0923 or mmet:MCMEM_1677

29. P1,P4-Bis(5'-Uridyl)-Tetraphosphate Uridylohydrolase, EC 3.6.1.17
   UppppU + H2O => UTP + H+ + UMP  (cytosol)
   Genes: pas:Pars_2202 or tth:TT_C1859

30. CARBPSYN-RXN, EC 6.3.5.5
   H2CO3 + H2O + 2 ATP + L-Glutamine => 2 ADP + Phosphate + L-Glutamate + 2 H+ + Carbamoylphosphate  (cytosol)
   Genes: gvg:HMPREF0421_20757 or haxi:HAALTHF_04080n or gvh:HMPREF9231_0806

31. ASPCARBTRANS-RXN, EC 2.1.3.2
   L-Aspartate + Carbamoylphosphate => N-Carbamoyl-L-aspartate + Phosphate + H+  (cytosol)
   Genes: gva:HMPREF0424_0927

32. Dihydroorotase, EC 3.5.2.3
   H+ + N-Carbamoyl-L-aspartate <=> H2O + S-Dihydroorotate  (cytosol)
   Genes: gva:HMPREF0424_0926

33. Cytidylate Kinase, EC 2.7.4.14, 2.7.4.25
   ATP + CMP + H+ <=> ADP + CDP  (cytosol)
   Genes: cez:CBP52_04875

34. ATP:pseudouridine 5'-phosphotransferase, EC 2.7.1.83
   Pseudouridine + ATP <=> Pseudouridine 5'-phosphate + ADP + H+  (cytosol)
   Genes: gva:HMPREF0424_0317

35. 5'-Nucleotidase (Dcmp), EC 3.1.3.-, 3.1.3.5
   H2O + dCMP => Deoxycytidine + Phosphate  (cytosol)
   Genes: bih:BIP78_1623

36. Cytidine-5'-Monophosphate Phosphohydrolase, EC 3.1.3.5, 3.1.3.91
   H2O + CMP => Cytidine + Phosphate  (cytosol)
   Genes: bih:BIP78_1623

37. Polyribonucleotide:Phosphate Uridylyltransferase, EC 2.7.7.8
   Phosphate => UDP  (cytosol)
   Genes: gvg:HMPREF0421_20335

38. Polyribonucleotide:Phosphate Cytidylyltransferase, EC 2.7.7.8
   Phosphate => CDP  (cytosol)
   Genes: gvg:HMPREF0421_20335

Genes: gvg:HMPREF0421_20118, tmar:MARIT_0467, mcb:Mycch_2458, gva:HMPREF0424_0176, gvh:HMPREF9231_0189, naa:Nps_03390, gvg:HMPREF0421_20759, gva:HMPREF0424_0925, lol:LACOL_0794, hcv:FTV88_1571, gva:HMPREF0424_0617, hho:HydHO_0530, gva:HMPREF0424_0468, sphd:HY78_02190, gva:HMPREF0424_0941, slj:EGC82_09120, sti:Sthe_0940, sat:SYN_00163, gvg:HMPREF0421_20779, gva:HMPREF0424_0126, gva:HMPREF0424_1271, gvg:HMPREF0421_20519, wvi:Weevi_0757, gvh:HMPREF9231_0002, gva:HMPREF0424_1272, gva:HMPREF0424_0927, gvg:HMPREF0421_21209, gvg:HMPREF0421_21208, gva:HMPREF0424_0914, gva:HMPREF0424_0277, lus:E5843_10880, gva:HMPREF0424_0305, bla:BLA_0674, gvh:HMPREF9231_0811, gva:HMPREF0424_0923, mmet:MCMEM_1677, pas:Pars_2202, tth:TT_C1859, gvg:HMPREF0421_20089, gva:HMPREF0424_1348, gvg:HMPREF0421_20757, haxi:HAALTHF_04080n, gvh:HMPREF9231_0806, gvg:HMPREF0421_21084, cst:CLOST_0588, gva:HMPREF0424_0340, gva:HMPREF0424_0703, cez:CBP52_04875, gvg:HMPREF0421_20809, psyt:DSAG12_03462, gva:HMPREF0424_0926, gva:HMPREF0424_0404, gva:HMPREF0424_0317, bih:BIP78_1623, gvg:HMPREF0421_20335